Microbial metabolism in diverse environments - Sinorhizobium chiapasense (part 1 of 2)
KEGG pathway schp01120
Organism: Sinorhizobium chiapasense (Prokaryotes > Bacteria > Alphaproteobacteria > Sinorhizobium)
Genes are placed on KEGG's reference pathway by orthology. The organism may not use every step.
Class: Pathway map

Reductive pentose phosphate cycle (Calvin cycle) (module M00165, complete in this genome):
Step 1: CO2 + D-Ribulose 1,5-bisphosphate <=> 3-Phospho-D-glycerate. D-Ribulose 1,5-bisphosphate + CO2 + H2O <=> 2 3-Phospho-D-glycerate (R00024, EC 4.1.1.39). Catalysed by ribulose-bisphosphate carboxylase large chain: RB548_31675; ribulose-bisphosphate carboxylase small chain: RB548_31680.
Step 2: 3-Phospho-D-glycerate <=> 3-Phospho-D-glyceroyl phosphate. ATP + 3-Phospho-D-glycerate <=> ADP + 3-Phospho-D-glyceroyl phosphate (R01512, EC 2.7.2.3). Catalysed by phosphoglycerate kinase: RB548_15525.
Step 3: 3-Phospho-D-glyceroyl phosphate <=> D-Glyceraldehyde 3-phosphate. D-Glyceraldehyde 3-phosphate + Orthophosphate + NAD+ <=> 3-Phospho-D-glyceroyl phosphate + NADH + H+ (R01061, EC 1.2.1.12). Catalysed by glyceraldehyde 3-phosphate dehydrogenase (phosphorylating): gap (RB548_15515).
Step 4: D-Glyceraldehyde 3-phosphate <=> Glycerone phosphate (R01015, EC 5.3.1.1). Catalysed by triosephosphate isomerase (TIM): tpiA (RB548_06390).
Step 5: D-Glyceraldehyde 3-phosphate + Glycerone phosphate <=> D-Fructose 1,6-bisphosphate. D-Fructose 1,6-bisphosphate <=> Glycerone phosphate + D-Glyceraldehyde 3-phosphate (R01068, EC 4.1.2.13). Catalysed by fructose-bisphosphate aldolase, class I: RB548_15530; fructose-bisphosphate aldolase, class II: fba (RB548_28855), fba (RB548_31670).
Step 6: D-Fructose 1,6-bisphosphate <=> D-Fructose 6-phosphate. D-Fructose 1,6-bisphosphate + H2O <=> D-Fructose 6-phosphate + Orthophosphate (R00762, EC 3.1.3.11). Catalysed by fructose-1,6-bisphosphatase I: RB548_31655.
Step 7: D-Fructose 6-phosphate + D-Glyceraldehyde 3-phosphate <=> D-Erythrose 4-phosphate + D-Xylulose 5-phosphate (R01067, EC 2.2.1.1). Catalysed by transketolase: tkt (RB548_15510), tkt (RB548_31665).
Step 8: D-Erythrose 4-phosphate + Glycerone phosphate <=> Sedoheptulose 1,7-bisphosphate. Sedoheptulose 1,7-bisphosphate <=> Glycerone phosphate + D-Erythrose 4-phosphate (R01829, EC 4.1.2.13). Catalysed by fructose-bisphosphate aldolase, class I: RB548_15530; fructose-bisphosphate aldolase, class II: fba.
Step 9: From the product of step 7: D-Erythrose 4-phosphate + D-Fructose 6-phosphate <=> Sedoheptulose 7-phosphate + D-Glyceraldehyde 3-phosphate. Sedoheptulose 7-phosphate + D-Glyceraldehyde 3-phosphate <=> D-Erythrose 4-phosphate + D-Fructose 6-phosphate (R08575, EC 2.2.1.2). Catalysed by transaldolase: fsa (RB548_17295).
Step 10: From the product of step 8: Sedoheptulose 1,7-bisphosphate <=> Sedoheptulose 7-phosphate. Reaction R01845. No gene is listed for this step.
Step 11: Sedoheptulose 7-phosphate + D-Glyceraldehyde 3-phosphate <=> D-Ribose 5-phosphate + D-Xylulose 5-phosphate (R01641, EC 2.2.1.1). Catalysed by transketolase: tkt.
Step 12: D-Ribose 5-phosphate <=> D-Ribulose 5-phosphate (R01056, EC 5.3.1.6). Catalysed by ribose 5-phosphate isomerase A: rpiA (RB548_08480).
Step 13: From the product of step 11: D-Xylulose 5-phosphate <=> D-Ribulose 5-phosphate. D-Ribulose 5-phosphate <=> D-Xylulose 5-phosphate (R01529, EC 5.1.3.1). Catalysed by ribulose-phosphate 3-epimerase: rpe (RB548_08015), rpe (RB548_31690).
Step 14: D-Ribulose 5-phosphate <=> D-Ribulose 1,5-bisphosphate. ATP + D-Ribulose 5-phosphate <=> ADP + D-Ribulose 1,5-bisphosphate (R01523, EC 2.7.1.19). Catalysed by phosphoribulokinase: RB548_31660.

Pentose phosphate pathway (Pentose phosphate cycle) (module M00004, complete in this genome):
Step 1: beta-D-Glucose 6-phosphate <=> D-Glucono-1,5-lactone 6-phosphate. beta-D-Glucose 6-phosphate + NADP+ <=> D-Glucono-1,5-lactone 6-phosphate + NADPH + H+ (R02736, EC 1.1.1.363, 1.1.1.49). Catalysed by glucose-6-phosphate 1-dehydrogenase: zwf (RB548_01660). Alternatively: beta-D-Glucose 6-phosphate + NAD+ <=> D-Glucono-1,5-lactone 6-phosphate + NADH + H+ (R10907, EC 1.1.1.363). Catalysed by glucose-6-phosphate 1-dehydrogenase: zwf.
Step 2: D-Glucono-1,5-lactone 6-phosphate <=> 6-Phospho-D-gluconate. D-Glucono-1,5-lactone 6-phosphate + H2O <=> 6-Phospho-D-gluconate (R02035, EC 3.1.1.31). Catalysed by 6-phosphogluconolactonase: pgl (RB548_01655).
Step 3: 6-Phospho-D-gluconate <=> D-Ribulose 5-phosphate. 6-Phospho-D-gluconate + NADP+ <=> D-Ribulose 5-phosphate + CO2 + NADPH + H+ (R01528, EC 1.1.1.44). Catalysed by 6-phosphogluconate dehydrogenase: gndA (RB548_08880). Alternatively: 6-Phospho-D-gluconate + NAD+ <=> D-Ribulose 5-phosphate + CO2 + NADH + H+ (R10221, EC 1.1.1.343). Catalysed by 6-phosphogluconate dehydrogenase: gndA.
Step 4: D-Ribulose 5-phosphate <=> D-Xylulose 5-phosphate. Reaction R01529 (rpe), as in step 13 of module M00165.
Step 5: From the product of step 3: D-Ribulose 5-phosphate <=> D-Ribose 5-phosphate. Reaction R01056 (rpiA), as in step 12 of module M00165.
Step 6: D-Ribose 5-phosphate + D-Xylulose 5-phosphate <=> Sedoheptulose 7-phosphate + D-Glyceraldehyde 3-phosphate. Reaction R01641 (tkt), as in step 11 of module M00165.
Step 7: Sedoheptulose 7-phosphate + D-Glyceraldehyde 3-phosphate <=> D-Erythrose 4-phosphate + D-Fructose 6-phosphate. Reaction R08575 (fsa), as in step 9 of module M00165.
Step 8: D-Erythrose 4-phosphate + D-Xylulose 5-phosphate <=> D-Fructose 6-phosphate + D-Glyceraldehyde 3-phosphate. Reaction R01067 (tkt), as in step 7 of module M00165.
Step 9: D-Fructose 6-phosphate <=> alpha-D-Glucose 6-phosphate. alpha-D-Glucose 6-phosphate <=> D-Fructose 6-phosphate (R13199, EC 5.3.1.9). Catalysed by glucose-6-phosphate isomerase: pgi (RB548_00615).
Step 10: alpha-D-Glucose 6-phosphate <=> beta-D-Glucose 6-phosphate (R02739, EC 5.3.1.9). Catalysed by glucose-6-phosphate isomerase: pgi.

Denitrification, nitrate => nitrogen (module M00529, complete in this genome):
Step 1: Nitrate <=> Nitrite. Nitrite + Acceptor + H2O <=> Nitrate + Reduced acceptor (R00798, EC 1.7.99.-). Catalysed by assimilatory nitrate reductase catalytic subunit: RB548_31340; nitrate reductase (cytochrome): napA (RB548_31985); nitrate reductase (cytochrome), electron transfer subunit: RB548_31980.
Alternative to step 1: Nitrate => Nitrite. 2 Ferrocytochrome + Nitrate <=> 2 Ferricytochrome + Nitrite + H2O (R03071, EC 1.9.6.1). Catalysed by nitrate reductase (cytochrome): napA.
Step 2: Nitrite <=> Nitric oxide. Nitric oxide + H2O + Ferricytochrome c <=> Nitrite + Ferrocytochrome c + H+ (R00783, EC 1.7.2.1). Catalysed by nitrite reductase (NO-forming): nirK (RB548_31850). Alternatively: Nitric oxide + H2O + Oxidized azurin <=> Nitrite + Reduced azurin + H+ (R00785, EC 1.7.2.1). Catalysed by nitrite reductase (NO-forming): nirK.
Step 3: Nitric oxide <=> Nitrous oxide. 2 Nitric oxide + 2 Ferrocytochrome c + 2 H+ <=> Nitrous oxide + 2 Ferricytochrome c + H2O (R00294, EC 1.7.2.5). Catalysed by nitric oxide reductase subunit C: RB548_31915; nitric oxide reductase subunit B: RB548_31910.
Step 4: Nitrous oxide <=> Nitrogen. Nitrogen + 2 Ferricytochrome c + H2O <=> Nitrous oxide + 2 Ferrocytochrome c + 2 H+ (R02804, EC 1.7.2.4). Catalysed by nitrous-oxide reductase: nosZ (RB548_28065).

Entner-Doudoroff pathway, glucose-6P => glyceraldehyde-3P + pyruvate (module M00008, complete in this genome):
Step 1: beta-D-Glucose 6-phosphate <=> D-Glucono-1,5-lactone 6-phosphate. Reaction R02736 (zwf), as in step 1 of module M00004.
Step 2: D-Glucono-1,5-lactone 6-phosphate <=> 6-Phospho-D-gluconate. Reaction R02035 (pgl), as in step 2 of module M00004.
Step 3: 6-Phospho-D-gluconate <=> 2-Dehydro-3-deoxy-6-phospho-D-gluconate. 6-Phospho-D-gluconate <=> 2-Dehydro-3-deoxy-6-phospho-D-gluconate + H2O (R02036, EC 4.2.1.12). Catalysed by phosphogluconate dehydratase: edd (RB548_01650).
Step 4: 2-Dehydro-3-deoxy-6-phospho-D-gluconate <=> D-Glyceraldehyde 3-phosphate + Pyruvate (R05605, EC 4.1.2.14). Catalysed by 2-dehydro-3-deoxyphosphogluconate aldolase / (4S)-4-hydroxy-2-oxoglutarate aldolase: RB548_16170.

Ectoine degradation, ectoine => aspartate (module M00919, complete in this genome):
Step 1: Ectoine <=> N(alpha)-Acetyl-L-2,4-diaminobutyrate. Ectoine + H2O <=> N(alpha)-Acetyl-L-2,4-diaminobutyrate (R09800, EC 3.5.4.44). Catalysed by ectoine hydrolase: doeA (RB548_29180), RB548_29220.
Step 2: N(alpha)-Acetyl-L-2,4-diaminobutyrate <=> L-2,4-Diaminobutanoate. N(alpha)-Acetyl-L-2,4-diaminobutyrate + H2O <=> L-2,4-Diaminobutanoate + Acetate (R09801, EC 3.5.1.125). Catalysed by N2-acetyl-L-2,4-diaminobutanoate deacetylase: doeB (RB548_29175).
Step 3: L-2,4-Diaminobutanoate <=> L-Aspartate 4-semialdehyde. L-Glutamate + L-Aspartate 4-semialdehyde <=> 2-Oxoglutarate + L-2,4-Diaminobutanoate (R06977, EC 2.6.1.76). Catalysed by L-2,4-diaminobutyrate transaminase: RB548_22320, RB548_29260.
Step 4: L-Aspartate 4-semialdehyde <=> L-Aspartate. L-Aspartate 4-semialdehyde + NAD+ + H2O <=> L-Aspartate + NADH + H+ (R09805, EC 1.2.1.-). Catalysed by aspartate-semialdehyde dehydrogenase: RB548_29255.

Assimilatory nitrate reduction, nitrate => ammonia (module M00531, complete in this genome):
Step 1: Nitrate <=> Nitrite. Reaction R00798 (RB548_31340, napA, RB548_31980), as in step 1 of module M00529.
Step 2: Nitrite <=> Ammonia. Ammonia + 3 NAD+ + 2 H2O <=> Nitrite + 3 NADH + 3 H+ (R00787, EC 1.7.1.4). Catalysed by nitrite reductase [NAD(P)H] small subunit: nirD (RB548_31335); nitrite reductase [NAD(P)H] large subunit: nirB (RB548_31330). Alternatively: Ammonia + 3 NADP+ + 2 H2O <=> Nitrite + 3 NADPH + 3 H+ (R00789, EC 1.7.1.4). Catalysed by nitrite reductase [NAD(P)H] small subunit: nirD; nitrite reductase [NAD(P)H] large subunit: nirB.

Phosphate acetyltransferase-acetate kinase pathway, acetyl-CoA => acetate (module M00579, complete in this genome):
Step 1: Acetyl-CoA <=> Acetyl phosphate. Acetyl-CoA + Orthophosphate <=> CoA + Acetyl phosphate (R00230, EC 2.3.1.8). Catalysed by phosphate acetyltransferase: RB548_28905.
Step 2: Acetyl phosphate <=> Acetate. ATP + Acetate <=> ADP + Acetyl phosphate (R00315, EC 2.7.2.1). Catalysed by acetate kinase: RB548_28900.

CAM (Crassulacean acid metabolism), light (module M00169, complete in this genome):
Step 1: (S)-Malate <=> Pyruvate + CO2. (S)-Malate + NADP+ <=> Pyruvate + CO2 + NADPH + H+ (R00216, EC 1.1.1.40). Catalysed by malate dehydrogenase (oxaloacetate-decarboxylating)(NADP+): RB548_00150, RB548_08400.
Step 2: Pyruvate <=> Phosphoenolpyruvate. ATP + Pyruvate + Orthophosphate <=> AMP + Phosphoenolpyruvate + Diphosphate (R00206, EC 2.7.9.1). Catalysed by pyruvate, orthophosphate dikinase: ppdK (RB548_03390).

Reductive citrate cycle (Arnon-Buchanan cycle) (module M00173, partly present):
Step 1: Acetyl-CoA <=> Pyruvate. Reaction R01196 or R10866. No gene is listed for this step.
Step 2: Pyruvate <=> Phosphoenolpyruvate. Reaction R00206 (ppdK), as in step 2 of module M00169.
Step 3: Phosphoenolpyruvate <=> Oxaloacetate. Reaction R00345. No gene is listed for this step.
Alternative to steps 2-3: Pyruvate <=> Oxaloacetate. ATP + Pyruvate + HCO3- <=> ADP + Orthophosphate + Oxaloacetate (R00344, EC 6.4.1.1). Catalysed by pyruvate carboxylase: pyc (RB548_18150), pyc (RB548_23315).
Step 4: Oxaloacetate <=> (S)-Malate. (S)-Malate + NAD+ <=> Oxaloacetate + NADH + H+ (R00342, EC 1.1.1.37). Catalysed by malate dehydrogenase: mdh (RB548_17370).
Step 5: (S)-Malate <=> Fumarate. (S)-Malate <=> Fumarate + H2O (R01082, EC 4.2.1.2). Catalysed by fumarate hydratase, class II: fumC (RB548_08500).
Step 6: Fumarate <=> Succinate. Quinone + Succinate <=> Hydroquinone + Fumarate (R02164, EC 1.3.5.1). Catalysed by succinate dehydrogenase flavoprotein subunit: sdhA (RB548_17395); succinate dehydrogenase iron-sulfur subunit: RB548_17390; succinate dehydrogenase cytochrome b subunit: sdhC (RB548_17405); succinate dehydrogenase membrane anchor subunit: sdhD (RB548_17400).
Step 7: Succinate <=> Succinyl-CoA. ATP + Succinate + CoA <=> ADP + Orthophosphate + Succinyl-CoA (R00405, EC 6.2.1.5). Catalysed by succinyl-CoA synthetase alpha subunit: sucD (RB548_17360); succinyl-CoA synthetase beta subunit: sucC (RB548_17365).
Step 8: Succinyl-CoA <=> 2-Oxoglutarate. Reaction R01197. No gene is listed for this step.
Step 9: 2-Oxoglutarate <=> Isocitrate. Isocitrate + NADP+ <=> 2-Oxoglutarate + CO2 + NADPH + H+ (R00267, EC 1.1.1.42). Catalysed by isocitrate dehydrogenase: RB548_08175.
Step 10: Isocitrate <=> cis-Aconitate. Isocitrate <=> cis-Aconitate + H2O (R01900, EC 4.2.1.3). Catalysed by aconitate hydratase A / 2-methylisocitrate dehydratase: acnA (RB548_17900).
Step 11: cis-Aconitate <=> Citrate. Citrate <=> cis-Aconitate + H2O (R01325, EC 4.2.1.3). Catalysed by aconitate hydratase A / 2-methylisocitrate dehydratase: acnA.
Step 12: Citrate <=> (3S)-Citryl-CoA. Reaction R01322. No gene is listed for this step.
Step 13: (3S)-Citryl-CoA <=> Oxaloacetate + Acetyl-CoA. Reaction R00354. No gene is listed for this step.

Ectoine biosynthesis, aspartate => ectoine (module M00033, partly present):
Step 1: L-Aspartate <=> 4-Phospho-L-aspartate. ATP + L-Aspartate <=> ADP + 4-Phospho-L-aspartate (R00480, EC 2.7.2.4). Catalysed by aspartate kinase: RB548_14820.
Step 2: 4-Phospho-L-aspartate <=> L-Aspartate 4-semialdehyde. L-Aspartate 4-semialdehyde + Orthophosphate + NADP+ <=> 4-Phospho-L-aspartate + NADPH + H+ (R02291, EC 1.2.1.11). Catalysed by aspartate-semialdehyde dehydrogenase: RB548_18320.
Step 3: L-Aspartate 4-semialdehyde <=> L-2,4-Diaminobutanoate. Reaction R06977 (RB548_22320, RB548_29260), as in step 3 of module M00919.
Step 4: L-2,4-Diaminobutanoate <=> N(gamma)-Acetyldiaminobutyrate. Reaction R06978. No gene is listed for this step.
Step 5: N(gamma)-Acetyldiaminobutyrate <=> Ectoine. N(gamma)-Acetyldiaminobutyrate <=> H2O + Ectoine (R06979, EC 4.2.1.108). Catalysed by L-ectoine synthase: RB548_18385.

Assimilatory sulfate reduction, sulfate => H2S (module M00176, partly present):
Step 1: Sulfate <=> Adenylyl sulfate. ATP + Sulfate <=> Diphosphate + Adenylyl sulfate (R00529, EC 2.7.7.4). Catalysed by bifunctional enzyme CysN/CysC: cysN (RB548_24610), cysN (RB548_31075); sulfate adenylyltransferase subunit 1: cysN (RB548_03445); sulfate adenylyltransferase subunit 2: cysD (RB548_03450), cysD (RB548_24615), cysD (RB548_31080).
Step 2: Adenylyl sulfate <=> 3'-Phosphoadenylyl sulfate. ATP + Adenylyl sulfate <=> ADP + 3'-Phosphoadenylyl sulfate (R00509, EC 2.7.1.25). Catalysed by bifunctional enzyme CysN/CysC: cysN.
Step 3: 3'-Phosphoadenylyl sulfate <=> Sulfite. Thioredoxin + 3'-Phosphoadenylyl sulfate <=> Thioredoxin disulfide + Sulfite + Adenosine 3',5'-bisphosphate (R02021, EC 1.8.4.8). Catalysed by phosphoadenosine phosphosulfate reductase: RB548_03455.
Step 4: Sulfite <=> Hydrogen sulfide. Hydrogen sulfide + 3 NADP+ + 3 H2O <=> Sulfite + 3 NADPH + 3 H+ (R00858, EC 1.8.1.2). Catalysed by sulfite reductase (NADPH) hemoprotein beta-component: RB548_06550.

Galacturonate degradation, bacteria, galacturonate => pyruvate + glyceraldehyde-3P (module M00631, partly present):
Step 1: D-Galacturonate <=> D-Tagaturonate (R01983, EC 5.3.1.12). Catalysed by glucuronate isomerase: uxaC (RB548_24940).
Step 2: D-Tagaturonate <=> D-Altronate. Reaction R02555. No gene is listed for this step.
Step 3: D-Altronate <=> 2-Dehydro-3-deoxy-D-gluconate. Reaction R01540. No gene is listed for this step.
Step 4: 2-Dehydro-3-deoxy-D-gluconate <=> 2-Dehydro-3-deoxy-6-phospho-D-gluconate. ATP + 2-Dehydro-3-deoxy-D-gluconate <=> ADP + 2-Dehydro-3-deoxy-6-phospho-D-gluconate (R01541, EC 2.7.1.45). Catalysed by 2-dehydro-3-deoxygluconokinase: RB548_13680, RB548_31160.
Step 5: 2-Dehydro-3-deoxy-6-phospho-D-gluconate <=> Pyruvate + D-Glyceraldehyde 3-phosphate. Reaction R05605 (RB548_16170), as in step 4 of module M00008.

Catechol ortho-cleavage, catechol => 3-oxoadipate (module M00568, partly present):
Step 1: Catechol <=> cis,cis-Muconate. Catechol + Oxygen <=> cis,cis-Muconate (R00817, EC 1.13.11.1). Catalysed by catechol 1,2-dioxygenase: RB548_28240.
Step 2: cis,cis-Muconate <=> (S)-5-Oxo-2,5-dihydrofuran-2-acetate. Reaction R06989. No gene is listed for this step.
Step 3: (S)-5-Oxo-2,5-dihydrofuran-2-acetate <=> 2-Oxo-2,3-dihydrofuran-5-acetate. Reaction R06990. No gene is listed for this step.
Step 4: 2-Oxo-2,3-dihydrofuran-5-acetate <=> 3-Oxoadipate. 2-Oxo-2,3-dihydrofuran-5-acetate + H2O <=> 3-Oxoadipate (R02991, EC 3.1.1.24). Catalysed by 3-oxoadipate enol-lactonase: pcaD (RB548_25730).

Further reactions:
Acetyl-CoA <=> Malonyl-CoA. ATP + Acetyl-CoA + HCO3- <=> ADP + Orthophosphate + Malonyl-CoA (R00742, EC 6.4.1.2). Catalysed by acetyl-CoA carboxylase, biotin carboxylase subunit: accC (RB548_05780); acetyl-CoA carboxylase carboxyl transferase subunit alpha: RB548_15145; acetyl-CoA carboxylase carboxyl transferase subunit beta: accD (RB548_18610); acetyl-CoA carboxylase biotin carboxyl carrier protein: accB (RB548_05785).
3-Hydroxypropionyl-CoA <=> Propenoyl-CoA. 3-Hydroxypropionyl-CoA <=> Propenoyl-CoA + H2O (R03045, EC 4.2.1.116, 4.2.1.17). Catalysed by enoyl-CoA hydratase: RB548_20605; 3-hydroxyacyl-CoA dehydrogenase / enoyl-CoA hydratase / 3-hydroxybutyryl-CoA epimerase: RB548_00835; 3-hydroxypropionyl-coenzyme A dehydratase: RB548_27980.
Propanoyl-CoA <=> (S)-Methylmalonyl-CoA. ATP + Propanoyl-CoA + HCO3- <=> ADP + Orthophosphate + (S)-Methylmalonyl-CoA (R01859, EC 6.4.1.3). Catalysed by propionyl-CoA carboxylase alpha subunit: RB548_25875; propionyl-CoA carboxylase beta subunit: RB548_25885.
(S)-Methylmalonyl-CoA <=> (R)-Methylmalonyl-CoA. (R)-Methylmalonyl-CoA <=> (S)-Methylmalonyl-CoA (R02765, EC 5.1.99.1). Catalysed by methylmalonyl-CoA/ethylmalonyl-CoA epimerase: mce (RB548_05565).
(R)-Methylmalonyl-CoA <=> Succinyl-CoA (R00833, EC 5.4.99.2). Catalysed by methylmalonyl-CoA mutase: scpA (RB548_25870).
Crotonoyl-CoA <=> (S)-3-Hydroxybutanoyl-CoA. (S)-3-Hydroxybutanoyl-CoA <=> Crotonoyl-CoA + H2O (R03026, EC 4.2.1.17). Catalysed by enoyl-CoA hydratase: RB548_20605; 3-hydroxyacyl-CoA dehydrogenase / enoyl-CoA hydratase / 3-hydroxybutyryl-CoA epimerase: RB548_00835.
(S)-3-Hydroxybutanoyl-CoA <=> Acetoacetyl-CoA. (S)-3-Hydroxybutanoyl-CoA + NAD+ <=> Acetoacetyl-CoA + NADH + H+ (R01975, EC 1.1.1.35). Catalysed by 3-hydroxyacyl-CoA dehydrogenase / enoyl-CoA hydratase / 3-hydroxybutyryl-CoA epimerase: RB548_00835.
Acetoacetyl-CoA <=> Acetyl-CoA. 2 Acetyl-CoA <=> CoA + Acetoacetyl-CoA (R00238, EC 2.3.1.9). Catalysed by acetyl-CoA C-acetyltransferase: RB548_00840, RB548_03115, RB548_16440, RB548_18075, RB548_23775.
Catechol <=> 2-Hydroxymuconate semialdehyde. Catechol + Oxygen <=> 2-Hydroxymuconate semialdehyde (R00816, EC 1.13.11.2). Catalysed by catechol 2,3-dioxygenase: RB548_03725.
2-Hydroxymuconate <=> gamma-Oxalocrotonate (R03966, EC 5.3.2.6). Catalysed by 4-oxalocrotonate tautomerase: RB548_09110, RB548_28720.
4-Methylcatechol <=> 2-Hydroxy-5-methyl-cis,cis-muconic semialdehyde. 4-Methylcatechol + Oxygen <=> 2-Hydroxy-5-methyl-cis,cis-muconic semialdehyde (R05295, EC 1.13.11.2). Catalysed by catechol 2,3-dioxygenase: RB548_03725.
2-Hydroxy-5-methyl-cis,cis-muconate <=> 2-Oxo-5-methyl-cis-muconate (R05389, EC 5.3.2.6). Catalysed by 4-oxalocrotonate tautomerase: RB548_09110, RB548_28720.
Acetoacetyl-CoA <=> (R)-3-Hydroxybutanoyl-CoA. (R)-3-Hydroxybutanoyl-CoA + NADP+ <=> Acetoacetyl-CoA + NADPH + H+ (R01977, EC 1.1.1.36). Catalysed by acetoacetyl-CoA reductase: RB548_18070.
(2S)-Ethylmalonyl-CoA <=> (2R)-Ethylmalonyl-CoA (R09979, EC 5.1.99.1). Catalysed by methylmalonyl-CoA/ethylmalonyl-CoA epimerase: mce.
Oxaloacetate + Acetyl-CoA <=> Citrate. Citrate + CoA <=> Acetyl-CoA + H2O + Oxaloacetate (R00351, EC 2.3.3.1). Catalysed by citrate synthase: gltA (RB548_06735), RB548_11655.
Isocitrate <=> Oxalosuccinate. Isocitrate + NADP+ <=> Oxalosuccinate + NADPH + H+ (R01899, EC 1.1.1.42). Catalysed by isocitrate dehydrogenase: RB548_08175.
Oxalosuccinate <=> 2-Oxoglutarate. Oxalosuccinate <=> 2-Oxoglutarate + CO2 (R00268, EC 1.1.1.42). Catalysed by isocitrate dehydrogenase: RB548_08175.
2-Oxoglutarate <=> L-Glutamate. L-Glutamate + NADP+ + H2O <=> 2-Oxoglutarate + Ammonia + NADPH + H+ (R00248, EC 1.4.1.13). Catalysed by glutamate synthase (NADPH) large chain: gltB (RB548_15785); glutamate synthase (NADPH) small chain: RB548_15780.
5-Oxopentanoate <=> Glutarate. 5-Oxopentanoate + NAD+ + H2O <=> Glutarate + NADH + H+ (R02401, EC 1.2.1.20). Catalysed by succinate-semialdehyde dehydrogenase / glutarate-semialdehyde dehydrogenase: gabD (RB548_18530), RB548_28340, RB548_28890.
Glutarate <=> Glutaryl-CoA. Glutarate + Succinyl-CoA <=> Glutaryl-CoA + Succinate (R13035, EC 2.8.3.-). Catalysed by glutaryl-CoA transferase: RB548_28920.
Glutaryl-CoA <=> Crotonoyl-CoA. Glutaryl-CoA + Electron-transferring flavoprotein <=> Crotonoyl-CoA + Reduced electron-transferring flavoprotein + CO2 (R02488, EC 1.3.8.6). Catalysed by glutaryl-CoA dehydrogenase: RB548_01850, RB548_28925.
D-Lysine <=> 6-Amino-2-oxohexanoate (R13034). Catalysed by D-lysine oxidase: RB548_02310.
Delta1-Piperideine-2-carboxylate <=> L-Pipecolate. L-Pipecolate + NADP+ <=> Delta1-Piperideine-2-carboxylate + NADPH + H+ (R02203, EC 1.5.1.21). Catalysed by delta1-piperideine-2-carboxylate reductase: RB548_16710.
L-Pipecolate <=> (S)-2,3,4,5-Tetrahydropyridine-2-carboxylate. (S)-2,3,4,5-Tetrahydropyridine-2-carboxylate <=> L-Pipecolate (R08414). Catalysed by L-pipecolate oxidase: RB548_12700.
L-2-Aminoadipate 6-semialdehyde <=> L-2-Aminoadipate (R13037). Catalysed by L-aminoadipate-semialdehyde dehydrogenase: RB548_18195.
2-Oxoadipate <=> (R)-2-Hydroxyglutarate. 2-Oxoadipate + Oxygen <=> (R)-2-Hydroxyglutarate + CO2 (R13011, EC 1.13.11.93). Catalysed by 2-oxoadipate dioxygenase/decarboxylase: RB548_18185.
Glycine <=> L-Serine. 5,10-Methylenetetrahydrofolate + Glycine + H2O <=> Tetrahydrofolate + L-Serine (R00945, EC 2.1.2.1). Catalysed by glycine hydroxymethyltransferase: glyA (RB548_05175).
Hydroxypyruvate <=> D-Glycerate. D-Glycerate + NAD+ <=> Hydroxypyruvate + NADH + H+ (R01388, EC 1.1.1.26, 1.1.1.81). Catalysed by glyoxylate reductase: RB548_19405; glyoxylate/hydroxypyruvate reductase: RB548_19325, RB548_28320.
D-Glycerate <=> 2-Phospho-D-glycerate. D-Glycerate + ATP <=> 2-Phospho-D-glycerate + ADP (R08572, EC 2.7.1.165). Catalysed by glycerate 2-kinase: RB548_18215, RB548_29455.
2-Phospho-D-glycerate <=> Phosphoenolpyruvate. 2-Phospho-D-glycerate <=> Phosphoenolpyruvate + H2O (R00658, EC 4.2.1.11). Catalysed by enolase 1/2/3: eno (RB548_06415).
trans-Cinnamate <=> cis-3-(3-Carboxyethenyl)-3,5-cyclohexadiene-1,2-diol. trans-Cinnamate + Oxygen + NADH + H+ <=> cis-3-(3-Carboxyethenyl)-3,5-cyclohexadiene-1,2-diol + NAD+ (R06783, EC 1.14.12.19). Catalysed by 3-phenylpropionate/trans-cinnamate dioxygenase ferredoxin reductase component: RB548_02640, RB548_09845, RB548_26650; 3-phenylpropionate/trans-cinnamate dioxygenase ferredoxin component: RB548_09835, RB548_26645.
trans-2,3-Dihydroxycinnamate <=> 2-Hydroxy-6-ketononatrienedioate. trans-2,3-Dihydroxycinnamate + Oxygen <=> 2-Hydroxy-6-ketononatrienedioate (R06788, EC 1.13.11.16). Catalysed by 2,3-dihydroxyphenylpropionate 1,2-dioxygenase: RB548_23275.
Phenylacetic acid <=> Phenylacetyl-CoA. ATP + Phenylacetic acid + CoA <=> AMP + Diphosphate + Phenylacetyl-CoA (R02539, EC 6.2.1.30). Catalysed by phenylacetate-CoA ligase: RB548_11650.
5-Carboxy-2-pentenoyl-CoA <=> (3S)-3-Hydroxyadipyl-CoA. 5-Carboxy-2-pentenoyl-CoA + H2O <=> (3S)-3-Hydroxyadipyl-CoA (R06942, EC 4.2.1.17). Catalysed by enoyl-CoA hydratase: RB548_20605; 3-hydroxyacyl-CoA dehydrogenase / enoyl-CoA hydratase / 3-hydroxybutyryl-CoA epimerase: RB548_00835.
(3S)-3-Hydroxyadipyl-CoA <=> 3-Oxoadipyl-CoA. (3S)-3-Hydroxyadipyl-CoA + NAD+ <=> 3-Oxoadipyl-CoA + NADH + H+ (R06941, EC 1.1.1.157, 1.1.1.35). Catalysed by 3-hydroxybutyryl-CoA dehydrogenase: RB548_14975; 3-hydroxyacyl-CoA dehydrogenase / enoyl-CoA hydratase / 3-hydroxybutyryl-CoA epimerase: RB548_00835.
3-Oxoadipyl-CoA <=> Succinyl-CoA. Succinyl-CoA + Acetyl-CoA <=> CoA + 3-Oxoadipyl-CoA (R00829, EC 2.3.1.174). Catalysed by 3-oxoadipyl-CoA thiolase: pcaF (RB548_25670).
Acetate <=> Acetyl-CoA. ATP + Acetate + CoA <=> AMP + Diphosphate + Acetyl-CoA (R00235, EC 6.2.1.1). Catalysed by acetyl-CoA synthetase: RB548_14910, acs (RB548_18375).
Formate + Tetrahydrofolate <=> 10-Formyltetrahydrofolate. Tetrahydrofolate + Formate + ATP <=> ADP + Orthophosphate + 10-Formyltetrahydrofolate (R00943, EC 6.3.4.3). Catalysed by formate--tetrahydrofolate ligase: RB548_13595.
10-Formyltetrahydrofolate <=> 5,10-Methenyltetrahydrofolate. 5,10-Methenyltetrahydrofolate + H2O <=> 10-Formyltetrahydrofolate + H+ (R01655, EC 3.5.4.9). Catalysed by methylenetetrahydrofolate dehydrogenase (NADP+) / methenyltetrahydrofolate cyclohydrolase: folD (RB548_01605).
5,10-Methenyltetrahydrofolate <=> 5,10-Methylenetetrahydrofolate. 5,10-Methylenetetrahydrofolate + NADP+ <=> 5,10-Methenyltetrahydrofolate + NADPH (R01220, EC 1.5.1.5). Catalysed by methylenetetrahydrofolate dehydrogenase (NADP+) / methenyltetrahydrofolate cyclohydrolase: folD.
5,10-Methylenetetrahydrofolate <=> 5-Methyltetrahydrofolate. 5-Methyltetrahydrofolate + NAD+ <=> 5,10-Methylenetetrahydrofolate + NADH + H+ (R07168, EC 1.5.1.54). Catalysed by methylenetetrahydrofolate reductase (NADH): RB548_09190, metF (RB548_12645).
5-Aminopentanal <=> 5-Aminopentanoate. 5-Aminopentanal + NAD+ + H2O <=> 5-Aminopentanoate + NADH + H+ (R12215, EC 1.2.1.19). Catalysed by aminobutyraldehyde dehydrogenase: RB548_12945.
Naphthalene <=> cis-1,2-Dihydronaphthalene-1,2-diol. Naphthalene + Oxygen + NADH + H+ <=> cis-1,2-Dihydronaphthalene-1,2-diol + NAD+ (R02968, EC 1.14.12.12). Catalysed by naphthalene 1,2-dioxygenase ferredoxin component: RB548_27175.
Nicotinate <=> 6-Hydroxynicotinate. Nicotinate + H2O + 2 Ferricytochrome <=> 6-Hydroxynicotinate + 2 Ferrocytochrome + 2 H+ (R09473, EC 1.17.2.1). Catalysed by nicotinate dehydrogenase subunit A: RB548_31780; nicotinate dehydrogenase subunit B: RB548_31775.
(2R)-3-Sulfolactate <=> 3-Sulfopyruvate. (2R)-3-Sulfolactate + NAD+ <=> 3-Sulfopyruvate + NADH + H+ (R07136, EC 1.1.1.37). Catalysed by malate dehydrogenase: mdh.
D-Galactonate <=> 2-Dehydro-3-deoxy-D-galactonate. D-Galactonate <=> 2-Dehydro-3-deoxy-D-galactonate + H2O (R03033, EC 4.2.1.6). Catalysed by galactonate dehydratase: dgoD (RB548_26240).
5-Carboxymethyl-2-hydroxymuconate <=> 5-Carboxy-2-oxohept-3-enedioate (R04379, EC 5.3.3.10). Catalysed by 5-carboxymethyl-2-hydroxymuconate isomerase: RB548_28200.
Trimethylamine <=> 2-(Methylthio)ethanesulfonate. Trimethylamine + Coenzyme M <=> 2-(Methylthio)ethanesulfonate + Dimethylamine (R09124, EC 2.1.1.250). Catalysed by trimethylamine---corrinoid protein Co-methyltransferase: RB548_02770, RB548_09150, RB548_12985, RB548_13825.
3-Oxopropanoate <=> Acetyl-CoA. 3-Oxopropanoate + CoA + NAD+ <=> Acetyl-CoA + CO2 + NADH + H+ (R00705, EC 1.2.1.18, 1.2.1.27). Catalysed by malonate-semialdehyde dehydrogenase (acetylating) / methylmalonate-semialdehyde dehydrogenase: RB548_02190.
3-Oxopropanoate <=> Acetyl-CoA. 3-Oxopropanoate + CoA + NADP+ <=> Acetyl-CoA + CO2 + NADPH + H+ (R00706, EC 1.2.1.18). Catalysed by malonate-semialdehyde dehydrogenase (acetylating) / methylmalonate-semialdehyde dehydrogenase: RB548_02190.
Oxaloacetate <=> Phosphoenolpyruvate. ATP + Oxaloacetate <=> ADP + Phosphoenolpyruvate + CO2 (R00341, EC 4.1.1.49). Catalysed by phosphoenolpyruvate carboxykinase (ATP): RB548_18680.
3-(Methylthio)propanoyl-CoA <=> 3-(Methylthio)acryloyl-CoA. 3-(Methylthio)propanoyl-CoA + Acceptor <=> 3-(Methylthio)acryloyl-CoA + Reduced acceptor (R11130, EC 1.3.99.41). Catalysed by 3-(methylsulfanyl)propanoyl-CoA dehydrogenase: RB548_00845, RB548_03060.
Phthalate <=> cis-4,5-Dihydroxycyclohexa-1(6),2-diene-1,2-dicarboxylate. Phthalate + Oxygen + NADH + H+ <=> cis-4,5-Dihydroxycyclohexa-1(6),2-diene-1,2-dicarboxylate + NAD+ (R03630, EC 1.14.12.7). Catalysed by phthalate 4,5-dioxygenase: RB548_27180.
4,5-Dihydroxyphthalate <=> 3,4-Dihydroxybenzoate. 4,5-Dihydroxyphthalate <=> 3,4-Dihydroxybenzoate + CO2 (R01635, EC 4.1.1.55). Catalysed by 4,5-dihydroxyphthalate decarboxylase: RB548_27145, RB548_27205.
Methanol <=> Formaldehyde. Methanol + 2 Ferricytochrome cL <=> Formaldehyde + 2 Ferrocytochrome cL + 2 H+ (R01146, EC 1.1.2.10). Catalysed by lanthanide-dependent methanol dehydrogenase: RB548_19085, RB548_31725.
Salicylate <=> 2,5-Dihydroxybenzoate. Salicylate + NADH + Oxygen + H+ <=> 2,5-Dihydroxybenzoate + NAD+ + H2O (R07709, EC 1.14.13.172). Catalysed by naphthalene 1,2-dioxygenase ferredoxin component: RB548_27175.
Salicylate <=> 2,5-Dihydroxybenzoate. Salicylate + NADPH + Oxygen + H+ <=> 2,5-Dihydroxybenzoate + NADP+ + H2O (R07710, EC 1.14.13.172). Catalysed by naphthalene 1,2-dioxygenase ferredoxin component: RB548_27175.
(Z)-But-2-ene-1,2,3-tricarboxylate <=> (2S,3R)-3-Hydroxybutane-1,2,3-tricarboxylate. (2S,3R)-3-Hydroxybutane-1,2,3-tricarboxylate <=> (Z)-But-2-ene-1,2,3-tricarboxylate + H2O (R04425, EC 4.2.1.99). Catalysed by aconitate hydratase A / 2-methylisocitrate dehydratase: acnA.
Acetaldehyde <=> Acetate. Acetaldehyde + NAD+ + H2O <=> Acetate + NADH + H+ (R00710, EC 1.2.1.3). Catalysed by aldehyde dehydrogenase (NAD+): RB548_14530, RB548_28330, RB548_29385.
Acetate <=> Acetyl-CoA. ATP + Acetate + CoA <=> ADP + Acetyl-CoA + Orthophosphate (R00229, EC 6.2.1.13). Catalysed by acetate---CoA ligase (ADP-forming): RB548_07500.
Acetaldehyde <=> Acetate. Acetaldehyde + NADP+ + H2O <=> Acetate + NADPH + H+ (R00711, EC 1.2.1.-). Catalysed by aldehyde dehydrogenase: RB548_13400.
Acetylene <=> Ethylene. Acetylene + Reduced ferredoxin + 2 H+ + ATP + H2O <=> Ethylene + Oxidized ferredoxin + ADP + Orthophosphate (R05496, EC 1.18.6.1). Catalysed by nitrogenase molybdenum-iron protein alpha chain: nifD (RB548_24130); nitrogenase iron protein NifH: nifH (RB548_24135); nitrogenase molybdenum-iron protein beta chain: nifK (RB548_24125).
Glycolate <=> Glyoxylate. Glycolate + NADP+ <=> Glyoxylate + NADPH + H+ (R00465, EC 1.1.1.79). Catalysed by glyoxylate/hydroxypyruvate reductase: RB548_19325, RB548_28320.
Glycolate <=> Glyoxylate. Glycolate + Oxygen <=> Glyoxylate + Hydrogen peroxide (R00475, EC 1.1.3.15). Catalysed by glycolate dehydrogenase FAD-linked subunit: RB548_02575; glycolate dehydrogenase FAD-binding subunit: glcE (RB548_02580); glycolate dehydrogenase iron-sulfur subunit: glcF (RB548_02590).
Glycolate <=> Glyoxylate. Glycolate + Acceptor <=> Glyoxylate + Reduced acceptor (R00476, EC 1.1.99.14). Catalysed by glycolate dehydrogenase FAD-linked subunit: RB548_02575; glycolate dehydrogenase FAD-binding subunit: glcE; glycolate dehydrogenase iron-sulfur subunit: glcF.
Glycolate <=> Glyoxylate. Glycolate + NAD+ <=> Glyoxylate + NADH + H+ (R00717, EC 1.1.1.26). Catalysed by glyoxylate reductase: RB548_19405.
Fumarate + Acetoacetate <=> 4-Fumarylacetoacetate. Acetoacetate + Fumarate <=> 4-Fumarylacetoacetate + H2O (R01364, EC 3.7.1.2). Catalysed by fumarylacetoacetate (FAA) hydrolase: RB548_16455.
(S)-Malate <=> Glyoxylate. (S)-Malate + CoA <=> Acetyl-CoA + H2O + Glyoxylate (R00472, EC 2.3.3.9). Catalysed by malate synthase: RB548_18765.
Pyruvate <=> Phosphoenolpyruvate. ATP + Pyruvate <=> ADP + Phosphoenolpyruvate (R00200, EC 2.7.1.40). Catalysed by pyruvate kinase: pyk (RB548_15660).
Phosphoenolpyruvate <=> 3-Phosphonopyruvate (R00661, EC 5.4.2.9). Catalysed by phosphoenolpyruvate phosphomutase: aepX (RB548_24275).
Pyruvate <=> Acetyl-CoA. Pyruvate + CoA + NAD+ <=> Acetyl-CoA + CO2 + NADH + H+ (R00209, EC 1.2.1.104). Catalysed by pyruvate dehydrogenase E1 component subunit alpha: pdhA (RB548_06425); pyruvate dehydrogenase E1 component subunit beta: RB548_06430; dihydrolipoyl dehydrogenase: lpdA (RB548_06450), lpdA (RB548_16435), lpdA (RB548_17320); pyruvate dehydrogenase E2 component (dihydrolipoyllysine-residue acetyltransferase): RB548_06435.
Pyruvate + Succinate semialdehyde <=> 2,4-Dihydroxyhept-2-enedioate. Succinate semialdehyde + Pyruvate <=> 2,4-Dihydroxyhept-2-enedioate (R01647, EC 4.1.2.52). Catalysed by 4-hydroxy-2-oxoheptanedioate aldolase: hpaI (RB548_18535), hpaI (RB548_28250).
Succinate semialdehyde <=> Succinate. Succinate semialdehyde + NAD+ + H2O <=> Succinate + NADH + H+ (R00713, EC 1.2.1.16). Catalysed by succinate-semialdehyde dehydrogenase / glutarate-semialdehyde dehydrogenase: gabD, RB548_28340, RB548_28890.
Succinate semialdehyde <=> Succinate. Succinate semialdehyde + NADP+ + H2O <=> Succinate + NADPH + H+ (R00714, EC 1.2.1.16, 1.2.1.79). Catalysed by succinate-semialdehyde dehydrogenase / glutarate-semialdehyde dehydrogenase: gabD, RB548_28340, RB548_28890.
(S)-3-Hydroxybutanoyl-CoA <=> Acetoacetyl-CoA. (S)-3-Hydroxybutanoyl-CoA + NADP+ <=> Acetoacetyl-CoA + NADPH + H+ (R01976, EC 1.1.1.157). Catalysed by 3-hydroxybutyryl-CoA dehydrogenase: RB548_14975.
4-Methylcatechol <=> 3-Methyl-cis,cis-hexadienedioate. 4-Methylcatechol + Oxygen <=> 3-Methyl-cis,cis-hexadienedioate (R05299, EC 1.13.11.1). Catalysed by catechol 1,2-dioxygenase: RB548_28240.
L-Glutamate <=> L-Glutamine. 2 L-Glutamate + NADP+ <=> L-Glutamine + 2-Oxoglutarate + NADPH + H+ (R00114, EC 1.4.1.13). Catalysed by glutamate synthase (NADPH) large chain: gltB; glutamate synthase (NADPH) small chain: RB548_15780.
L-Glutamate <=> 2-Oxoglutarate. L-Glutamate + NAD+ + H2O <=> 2-Oxoglutarate + Ammonia + NADH + H+ (R00243, EC 1.4.1.2). Catalysed by glutamate dehydrogenase: RB548_18340.
2-Oxoglutarate <=> Succinyl-CoA. 2-Oxoglutarate + CoA + NAD+ <=> Succinyl-CoA + CO2 + NADH + H+ (R08549, EC 1.2.1.105). Catalysed by 2-oxoglutarate dehydrogenase E1 component: RB548_17355; dihydrolipoyl dehydrogenase: lpdA; 2-oxoglutarate dehydrogenase E2 component (dihydrolipoamide succinyltransferase): odhB (RB548_17350).
4-Aminobutanoate <=> Succinate semialdehyde. 4-Aminobutanoate + 2-Oxoglutarate <=> Succinate semialdehyde + L-Glutamate (R01648, EC 2.6.1.19). Catalysed by 4-aminobutyrate aminotransferase: RB548_28885.
L-Glutamate <=> L-Glutamyl-tRNA(Glu). tRNA(Glu) + L-Glutamate + ATP <=> L-Glutamyl-tRNA(Glu) + Diphosphate + AMP (R05578, EC 6.1.1.17). Catalysed by glutamyl-tRNA synthetase: gltX (RB548_16275).
5-Aminolevulinate <=> Porphobilinogen. 2 5-Aminolevulinate <=> Porphobilinogen + 2 H2O (R00036, EC 4.2.1.24). Catalysed by porphobilinogen synthase: hemB (RB548_05155).
Porphobilinogen <=> Hydroxymethylbilane. 4 Porphobilinogen + H2O <=> Hydroxymethylbilane + 4 Ammonia (R00084, EC 2.5.1.61). Catalysed by hydroxymethylbilane synthase: hemC (RB548_17440).
Hydroxymethylbilane <=> Uroporphyrinogen III. Hydroxymethylbilane <=> Uroporphyrinogen III + H2O (R03165, EC 4.2.1.75). Catalysed by uroporphyrinogen-III synthase: RB548_17445.
Uroporphyrinogen III <=> Precorrin 2. 2 S-Adenosyl-L-methionine + Uroporphyrinogen III <=> 2 S-Adenosyl-L-homocysteine + Precorrin 2 (R03194, EC 2.1.1.107). Catalysed by uroporphyrin-III C-methyltransferase / precorrin-2 dehydrogenase / sirohydrochlorin ferrochelatase: cysG (RB548_06540), RB548_31345; uroporphyrin-III C-methyltransferase: cobA (RB548_09025).
